KBase model GCF_000023605.1: Ubiquinone and other terpenoid-quinone biosynthesis
Organism: Pectobacterium carotovorum subsp. carotovorum PC1
17 reactions and 17 genes.
The model file names no subsystems; reactions are grouped by the subsystem or pathway that their identifiers have in BiGG, VMH, KEGG or MetaCyc, so a group may be only a fragment of its pathway.

reaction | equation | compartment | EC | gene rule | PMID
L-Tyrosine:2-oxoglutarate aminotransferase | 2-Oxoglutarate + L-Tyrosine ⇌ L-Glutamate + p-hydroxyphenylpyruvate | cytosol | 2.6.1.1, 2.6.1.5, 2.6.1.57 | PC1_RS08885 or PC1_RS17460 or PC1_RS08700 | -
chorismate pyruvate-lyase (4-hydroxybenzoate-forming) | Chorismate → Pyruvate + 4-Hydroxybenzoate | cytosol | 4.1.3.40 | PC1_RS02530 | -
solanesyl-diphosphate:4-hydroxybenzoate nonaprenyltransferase | 4-Hydroxybenzoate + Solanesyl diphosphate ⇌ PPi + H+ + Nonaprenyl-4-hydroxybenzoate | cytosol | 2.5.1.39 | PC1_RS02535 | -
all-trans-octaprenyl-diphosphate:4-hydroxybenzoate 3-octaprenyltransferase | 4-Hydroxybenzoate + Farnesylfarnesylgeraniol → PPi + H+ + 3-Octaprenyl-4-hydroxybenzoate | cytosol | 2.5.1.-, 2.5.1.39 | PC1_RS02535 | -
3-octaprenyl-4-hydroxybenzoate carboxy-lyase | H+ + 3-Octaprenyl-4-hydroxybenzoate → CO2 + 2-Octaprenylphenol | cytosol | 4.1.1.- | PC1_RS20225 or PC1_RS13850 | -
rxn03394 | NADPH + O2 + H+ + 2-Octaprenylphenol → H2O + NADP + 2-Octaprenyl-6-hydroxyphenol | cytosol | 1.14.13.- | PC1_RS20260 | -
S-adenosyl-L-methionine:3-(all-trans-octaprenyl)benzene-1,2-diol 2-O-methyltransferase | S-Adenosyl-L-methionine + 2-Octaprenyl-6-hydroxyphenol ⇌ S-Adenosyl-homocysteine + H+ + 2-Octaprenyl-6-methoxyphenol | cytosol | 2.1.1.222 | PC1_RS05500 | -
3-demethylubiquinone-9 3-o-methyltransferase | S-Adenosyl-L-methionine + 2-Octaprenyl-3-methyl-5-hydroxy-6-methoxy-1,4-benzoquinone ⇌ S-Adenosyl-homocysteine + H+ + Ubiquinone-8 | cytosol | 2.1.1.64 | PC1_RS05500 | -
Chorismate hydroxymutase | Chorismate ⇌ Isochorismate | cytosol | 5.4.4.2, 5.4.99.6 | PC1_RS05530 or PC1_RS02295 or PC1_RS05530 | -
2-succinyl-5-enolpyruvyl-6-hydroxy-3-cyclohexene-1-carboxylate synthase | 2-Oxoglutarate + H+ + Isochorismate → CO2 + 2-Succinyl-5-enolpyruvyl-6-hydroxy-3-cyclohexene-1-carboxylate | cytosol | 2.2.1.9 | PC1_RS05535 | -
2-succinyl-6-hydroxy-2,4-cyclohexadiene-1-carboxylate synthase | 2-Succinyl-5-enolpyruvyl-6-hydroxy-3-cyclohexene-1-carboxylate → Pyruvate + SHCHC | cytosol | 4.2.99.20 | PC1_RS05540 | -
(1R,6R)-6-hydroxy-2-succinylcyclohexa-2,4-diene-1-carboxylate hydrolyase (2-succinylbenzoate-forming) | SHCHC → H2O + Succinylbenzoate | cytosol | 4.2.1.113 | PC1_RS05550 | -
O-Succinylbenzoate:CoA ligase (AMP-forming) | ATP + CoA + Succinylbenzoate → PPi + AMP + H+ + Succinylbenzoyl-CoA | cytosol | 6.2.1.26 | PC1_RS05555 | -
O-Succinylbenzoyl-CoA 1,4-dihydroxy-2-naphthoate-lyase | Succinylbenzoyl-CoA → CoA + 1-4-Dihydroxy-2-naphthoate | cytosol | 4.1.3.36 | PC1_RS05545 | -
4-(2-carboxyphenyl)-4-oxobutanoyl-CoA dehydratase (cyclizing) | H+ + Succinylbenzoyl-CoA → H2O + 1,4-Dihydroxy-2-naphthoyl-CoA | cytosol | 4.1.3.36 | PC1_RS05545 | -
rxn03397_c0 | S-Adenosyl-L-methionine + 2-Octaprenyl-6-methoxy-1,4-benzoquinone → S-Adenosyl-homocysteine + H+ + 2-Octaprenyl-3-methyl-6-methoxy-1,4-benzoquinone | cytosol | 2.1.1.201 | - | -
2-Octaprenyl-3-methyl-6-methoxy-1,4-benzoquinone ,NADPH2:oxygen oxidoreductase | NADPH + O2 + H+ + 2-Octaprenyl-3-methyl-6-methoxy-1,4-benzoquinone → H2O + NADP + 2-Octaprenyl-3-methyl-5-hydroxy-6-methoxy-1,4-benzoquinone | cytosol | 1.14.13.- | PC1_RS05970 | -